gmx (ericamanga/SoybeanSeedModel): Reactions with no subsystem (part 5 of 15)
Organism: an organism or community that the file does not name
2664 reactions and 6118 genes.

754. RXN-9575
   methoxyfuraneol (enol form) -> H+ + methoxyfuraneol (keto form)  (cytosol)

755. GLUTATHIONE-PEROXIDASE-RXN
   hydrogen peroxide + 2 GSH -> 2 H2O + glutathione disulfide  (cytosol)
   Genes: GLYMA.02G149100 or GLYMA.03G151500 or GLYMA.19G154100 or GLYMA.14G030900 or GLYMA.10G024600 or GLYMA.05G207200 or GLYMA.01G219500

756. GLUTATHIONE-REDUCT-NADPH-RXN
   H+ + NADPH + glutathione disulfide -> NADP+ + 2 GSH  (cytosol)
   Genes: GLYMA.07G250600 or GLYMA.05G163500 or GLYMA.16G155700 or GLYMA.10G032100 or GLYMA.02G142000 or GLYMA.02G074200 or GLYMA.02G141800

757. GLYOXI-RXN
   GSH + methylglyoxal -> (R)-S-lactoylglutathione  (cytosol)
   Genes: GLYMA.11G075000 or GLYMA.01G168400 or GLYMA.11G207900 or GLYMA.18G045900 or GLYMA.18G046000 or GLYMA.11G194200 or GLYMA.01G146300 or GLYMA.09G004300 or GLYMA.07G261400 or GLYMA.12G079700 or GLYMA.05G228500 or GLYMA.11G194300 or GLYMA.15G108400 or GLYMA.09G193800 or GLYMA.04G083100 or GLYMA.08G035400 or GLYMA.06G084500

758. Hydroxyacylglutathione hydrolase
   H2O + (R)-S-lactoylglutathione -> H+ + GSH + (R)-lactate  (cytosol)
   Genes: GLYMA.13G345400 or GLYMA.15G028900

759. DLACTDEHYDROGFAD-RXN
   (R)-lactate + an ubiquinone -> pyruvate + an ubiquinol  (cytosol)
   Genes: GLYMA.03G205500 or GLYMA.08G143300

760. GST-RXN
   GSH + 1-chloro-2,4-dinitrobenzene -> H+ + chloride + 2,4-dinitrophenyl-S-glutathione  (cytosol)
   Genes: GLYMA.14G030900 or GLYMA.08G174700

761. RXN-11267
   S-adenosyl-L-methionine + chloride -> S-adenosyl-L-homocysteine + methyl chloride  (cytosol)

762. Painter reaction
   2 H+ + 4 GSH + selenite -> 3 H2O + glutathione disulfide + selenodiglutathione  (cytosol)

763. RXN-15348
   glutathione disulfide + hydrogen sulfide -> GSH + S-sulfanylglutathione  (cytosol)

764. S-sulfanylglutathione dioxygenase
   oxygen + H2O + S-sulfanylglutathione -> 2 H+ + GSH + Sulfite  (cytosol)
   Genes: GLYMA.13G261400 or GLYMA.15G245500

765. RXNQT_4306_c
   H2O + GSH -> Glycine + L-GAMMA-GLUTAMYLCYSTEINE_c  (cytosol)

766. GLYCINE--TRNA-LIGASE-RXN
   H+ + ATP + Glycine + GLY-tRNAs_c -> diphosphate + AMP + glycyl-tRNAgly  (cytosol)
   Genes: GLYMA.18G070000 or GLYMA.08G363700 or GLYMA.03G111000 or GLYMA.18G298400 or GLYMA.03G110500

767. pGLY_biomass
   glycyl-tRNAgly + Protein-polymerisation-cost_c + Protein-processing-cost_c + Protein-tranlocation-cost_c -> GLY-tRNAs_c  (cytosol)

768. RXNQT_4305_c
   L-GAMMA-GLUTAMYLCYSTEINE_c -> L-cysteine + 5-OXOPROLINE_c  (cytosol)

769. 5-OXOPROLINASE-ATP-HYDROLYSING-RXN
   2 H2O + ATP + 5-OXOPROLINE_c -> H+ + L-glutamate + phosphate + ADP  (cytosol)
   Genes: GLYMA.08G069400

770. CYSTEINE--TRNA-LIGASE-RXN
   H+ + L-cysteine + ATP + CYS-tRNAs_c -> diphosphate + AMP + L-cysteinyl-tRNAcys  (cytosol)
   Genes: GLYMA.20G117600 or GLYMA.06G066300 or GLYMA.07G201400 or GLYMA.04G065100 or GLYMA.10G272400

771. pCYS_biomass
   L-cysteinyl-tRNAcys + Protein-polymerisation-cost_c + Protein-processing-cost_c + Protein-tranlocation-cost_c -> CYS-tRNAs_c  (cytosol)

772. O-SUCCHOMOSERLYASE-RXN
   L-cysteine + O-succinyl-L-homoserine -> H+ + succinate + L-cystathionine  (cytosol)
   Genes: GLYMA.05G113800 or GLYMA.09G235400 or GLYMA.18G261600

773. RXN-14048
   L-cystathionine -> H+ + L-cysteine + (2Z)-2-aminobut-2-enoate  (cytosol)

774. RXN-15129
   L-cysteine -> H+ + hydrogen sulfide + 2-aminoprop-2-enoate  (cytosol)

775. RXN-15124
   2-aminoprop-2-enoate -> 2-iminopropanoate  (cytosol)

776. RXN-15127
   H+ + H2O + 2-iminopropanoate -> pyruvate + ammonium  (cytosol)
   Genes: GLYMA.02G291100 or GLYMA.14G023600 or GLYMA.08G316200 or GLYMA.18G096900

777. RXN-8899
   H+ + H2O + 2-aminoprop-2-enoate -> pyruvate + ammonium  (cytosol)

778. ACSERLY-RXN
   hydrogen sulfide + O-acetyl-L-serine -> H+ + L-cysteine + Acetate  (cytosol)
   Genes: GLYMA.19G242300 or GLYMA.03G244800 or GLYMA.20G229000 or GLYMA.08G164600 or GLYMA.10G247900 or GLYMA.01G237900 or GLYMA.11G005800 or GLYMA.07G206800 or GLYMA.20G148100 or GLYMA.03G006700 or GLYMA.15G262500 or GLYMA.20G228900 or GLYMA.02G138400 or GLYMA.10G159700 or GLYMA.19G119200 or GLYMA.10G159800 or GLYMA.18G234600 or GLYMA.09G258000 or GLYMA.01G051100

779. RXN-721
   L-cysteine + O-acetyl-L-homoserine -> H+ + Acetate + L-cystathionine  (cytosol)

780. RXN-15131
   L-cystathionine -> H+ + HOMO-CYS_c + 2-aminoprop-2-enoate  (cytosol)
   Genes: GLYMA.03G129700 or GLYMA.02G299900 or GLYMA.19G132000

781. S-adenosyl-L-methionine:L-homocysteine S-methyltransferase
   S-adenosyl-L-methionine + HOMO-CYS_c -> H+ + S-adenosyl-L-homocysteine + L-Methionine  (cytosol)

782. S-ADENMETSYN-RXN
   H2O + ATP + L-Methionine -> phosphate + S-adenosyl-L-methionine + diphosphate  (cytosol)
   Genes: GLYMA.07G233800 or GLYMA.10G144300 or GLYMA.17G039000 or GLYMA.17G039100 or GLYMA.03G184000 or GLYMA.03G223000 or GLYMA.19G220200 or GLYMA.10G054500 or GLYMA.13G141600 or GLYMA.15G190500 or GLYMA.19G184700 or GLYMA.02G008700

783. 2-octaprenyl-6-hydroxyphenyl methylase
   3-(all-trans-octaprenyl)benzene-1,2-diol + S-adenosyl-L-methionine -> H+ + S-adenosyl-L-homocysteine + 2-methoxy-6-(all-trans-octaprenyl)phenol  (cytosol)

784. 2.1.1.103-RXN
   S-adenosyl-L-methionine + phosphoryl-ethanolamine -> H+ + S-adenosyl-L-homocysteine + N-methylethanolamine phosphate  (cytosol)
   Genes: GLYMA.08G048600 or GLYMA.11G222800 or GLYMA.18G299900 or GLYMA.02G250400 or GLYMA.10G006100 or GLYMA.13G124400 or GLYMA.10G037900 or GLYMA.18G034800 or GLYMA.20G209000 or GLYMA.10G181400 or GLYMA.02G002900 or GLYMA.03G164300 or GLYMA.14G066200 or GLYMA.19G165700 or GLYMA.02G052000 or GLYMA.07G102700 or GLYMA.05G246500

785. 2.7.7.57-RXN
   H+ + N-methylethanolamine phosphate + CTP -> diphosphate + CDP-N-methylethanolamine  (cytosol)

786. RXN-5642
   S-adenosyl-L-methionine + N-methylethanolamine phosphate -> H+ + S-adenosyl-L-homocysteine + N-dimethylethanolamine phosphate  (cytosol)
   Genes: GLYMA.18G299900 or GLYMA.07G102700 or GLYMA.05G246500

787. RXN-5643
   S-adenosyl-L-methionine + N-dimethylethanolamine phosphate -> H+ + S-adenosyl-L-homocysteine + phosphocholine  (cytosol)
   Genes: GLYMA.08G048600 or GLYMA.11G222800 or GLYMA.18G299900 or GLYMA.02G250400 or GLYMA.10G006100 or GLYMA.13G124400 or GLYMA.10G037900 or GLYMA.18G034800 or GLYMA.20G209000 or GLYMA.10G181400 or GLYMA.02G002900 or GLYMA.03G164300 or GLYMA.14G066200 or GLYMA.19G165700 or GLYMA.05G246500 or GLYMA.07G102700

788. 2.7.7.15-RXN
   H+ + CTP + phosphocholine -> diphosphate + CDP-choline  (cytosol)
   Genes: GLYMA.14G002900 or GLYMA.13G004900 or GLYMA.09G051200 or GLYMA.15G157500 or GLYMA.02G309900

789. RXN-9614
   H2O + CDP-choline -> 2 H+ + phosphocholine + CMP  (cytosol)
   Genes: GLYMA.14G004300 or GLYMA.13G006700 or GLYMA.15G118900 or GLYMA.17G145100 or GLYMA.11G036300 or GLYMA.09G014200 or GLYMA.20G062000 or GLYMA.02G300500 or GLYMA.14G013500 or GLYMA.08G330100 or GLYMA.18G076500 or GLYMA.05G063100 or GLYMA.01G206800 or GLYMA.17G005700 or GLYMA.01G206900 or GLYMA.06G176400 or GLYMA.05G042300 or GLYMA.17G125000 or GLYMA.06G176500

790. RXN-5647
   H2O + phosphocholine -> phosphate + choline  (cytosol)
   Genes: GLYMA.08G195100 or GLYMA.07G011900 or GLYMA.15G023100 or GLYMA.08G195000 or GLYMA.15G023000 or GLYMA.13G351600 or GLYMA.08G194900 or GLYMA.07G011800

791. CHOLINE-KINASE-RXN
   ATP + choline -> H+ + ADP + phosphocholine  (cytosol)
   Genes: GLYMA.13G189900 or GLYMA.01G112000 or GLYMA.06G309300 or GLYMA.04G132000 or G-9861 [G_9861] or G-9860 [G_9860]

792. RXN1F-357
   2 H+ + oxygen + 2 a reduced ferredoxin + choline -> H2O + 2 an oxidized ferredoxin + betaine aldehyde hydrate  (cytosol)
   Genes: GLYMA.17G057700

793. RXN-6268
   betaine aldehyde hydrate <-> H2O + betaine aldehyde  (cytosol)

794. BADH-RXN
   NAD + H2O + betaine aldehyde -> 2 H+ + NADH + glycine betaine  (cytosol)
   Genes: GLYMA.05G033500 or GLYMA.06G186300

795. RXN4FS-3
   H+ + CTP + N-dimethylethanolamine phosphate -> diphosphate + CDP-N-dimethylethanolamine  (cytosol)

796. hexaprenyldihydroxybenzoate methyltransferase
   S-adenosyl-L-methionine + 3,4-dihydroxy-5-all-trans-hexaprenylbenzoate -> H+ + S-adenosyl-L-homocysteine + 3-methoxy-4-hydroxy-5-all-trans-hexaprenylbenzoate  (cytosol)
   Genes: GLYMA.02G288400 or GLYMA.14G026600

797. 2.1.1.121-RXN
   S-adenosyl-L-methionine + 6-O-methylnorlaudanosoline -> H+ + S-adenosyl-L-homocysteine + (S)-norreticuline  (cytosol)

798. RXN-14869
   S-adenosyl-L-methionine + (S)-norreticuline -> H+ + S-adenosyl-L-homocysteine + (S)-norlaudanine  (cytosol)

799. RXN-14870
   S-adenosyl-L-methionine + (S)-norlaudanine -> H+ + S-adenosyl-L-homocysteine + (S)-tetrahydropapaverine  (cytosol)

800. 2.1.1.139-RXN
   S-adenosyl-L-methionine + 3'-O-demethyl-staurosporine -> 2 H+ + S-adenosyl-L-homocysteine + staurosporine  (cytosol)
   Genes: GLYMA.03G016700 or GLYMA.18G226200 or GLYMA.16G197200 or GLYMA.01G046700 or GLYMA.08G300700 or GLYMA.07G077400 or GLYMA.09G264900 or GLYMA.18G119600 or GLYMA.09G144200 or GLYMA.07G129200 or GLYMA.02G106900

801. 2.1.1.140-RXN
   S-adenosyl-L-methionine + (S)-coclaurine -> H+ + S-adenosyl-L-homocysteine + (S)-N-methylcoclaurine  (cytosol)
   Genes: GLYMA.20G088000 or GLYMA.04G054100 or GLYMA.06G054400 or GLYMA.03G095400 or GLYMA.08G243800

802. 2.1.1.142-RXN
   S-adenosyl-L-methionine + cycloartenol -> H+ + S-adenosyl-L-homocysteine + (24R)-24-methylcycloarta-25-en-3-beta;-ol  (cytosol)
   Genes: GLYMA.06G020700 or GLYMA.04G020600

803. 2.1.1.143-RXN
   S-adenosyl-L-methionine + 24-methylenelophenol -> H+ + S-adenosyl-L-homocysteine + 24-ethylidenelophenol  (cytosol)
   Genes: GLYMA.04G020600 or GLYMA.06G020700 or G-11789 [G_11789]

804. RXN-11935
   H+ + NADH + oxygen + 24-ethylidenelophenol -> NAD + H2O + 4alpha;-hydroxymethyl-stigmasta-7,24(241)-dien-3beta;-ol  (cytosol)
   Genes: GLYMA.02G030900 or GLYMA.01G035200 or GLYMA.01G035100

805. RXN-11936
   H+ + NADH + oxygen + 4alpha;-hydroxymethyl-stigmasta-7,24(241)-dien-3beta;-ol -> NAD + 2 H2O + 4alpha;-formyl-stigmasta-7,24(241)-dien-3beta;-ol  (cytosol)
   Genes: GLYMA.02G030900 or GLYMA.01G035200 or GLYMA.01G035100

806. RXN-11937
   NADH + oxygen + 4alpha;-formyl-stigmasta-7,24(241)-dien-3beta;-ol -> NAD + H2O + 4alpha;-carboxy-stigmasta-7,24(241)-dien-3beta;-ol  (cytosol)
   Genes: GLYMA.02G030900 or GLYMA.01G035200 or GLYMA.01G035100

807. RXN-11938
   NAD + 4alpha;-carboxy-stigmasta-7,24(241)-dien-3beta;-ol -> NADH + CO2 + avenastenone  (cytosol)
   Genes: GLYMA.07G107800 or GLYMA.06G058200 or GLYMA.03G002500 or GLYMA.07G143400 or GLYMA.12G159100 or GLYMA.14G223900 or GLYMA.17G262100

808. RXN-11939
   H+ + NADPH + avenastenone -> NADP+ + avenasterol  (cytosol)

809. RXN-4209
   H+ + NADPH + oxygen + avenasterol -> NADP+ + 2 H2O + 5-dehydroavenasterol  (cytosol)

810. RXN-4210
   H+ + NADPH + 5-dehydroavenasterol -> NADP+ + isofucosterol  (cytosol)

811. RXN-4221
   isofucosterol -> delta;24-25-sitosterol  (cytosol)
   Genes: GLYMA.12G028300 or GLYMA.11G103500

812. RXN-4224
   H+ + NADPH + delta;24-25-sitosterol -> NADP+ + sitosterol  (cytosol)
   Genes: GLYMA.12G028300 or GLYMA.11G103500

813. RXN-4243
   H+ + NADPH + oxygen + sitosterol -> NADP+ + 2 H2O + stigmasterol  (cytosol)
   Genes: GLYMA.13G217400 or GLYMA.15G095000

814. RXN-7876
   H+ + NADPH + oxygen + sitosterol -> NADP+ + H2O + (22alpha;)-hydroxy-sitosterol  (cytosol)
   Genes: GLYMA.02G057500 or GLYMA.16G068100 or GLYMA.11G067700 or GLYMA.01G175500 or GLYMA.01G120600

815. RXN-7877
   H+ + NADPH + oxygen + isofucosterol -> NADP+ + H2O + (22alpha;)-hydroxy-isofucosterol  (cytosol)
   Genes: GLYMA.02G057500 or GLYMA.16G068100 or GLYMA.11G067700 or GLYMA.01G175500 or GLYMA.01G120600

816. 2.1.1.145-RXN
   S-adenosyl-L-methionine + trans-aconitate -> S-adenosyl-L-homocysteine + (E)-2-(methoxycarbonylmethyl)butenedioate  (cytosol)
   Genes: GLYMA.03G129300

817. 2.1.1.146-RXN
   S-adenosyl-L-methionine + isoeugenol -> H+ + S-adenosyl-L-homocysteine + isomethyleugenol  (cytosol)
   Genes: GLYMA.07G048800

818. 3-Demethylubiquinone-9 3-O-methyltransferase
   S-adenosyl-L-methionine + 3-demethylubiquinol-9 -> H+ + S-adenosyl-L-homocysteine + ubiquinol-9  (cytosol)

819. 2.5.1.43-RXN
   3 S-adenosyl-L-methionine -> 3 H+ + nicotianamine + 3 S-methyl-5'-thioadenosine  (cytosol)
   Genes: GLYMA.15G251300 or GLYMA.03G231200 or GLYMA.08G175400 or GLYMA.19G228400 or GLYMA.09G036400

820. RXN-9472
   nicotianamine + IRON(II) -> Fe(II)-nicotianamine  (cytosol)

821. 4.4.1.14-RXN
   S-adenosyl-L-methionine -> H+ + S-methyl-5'-thioadenosine + 1-aminocyclopropane-1-carboxylate  (cytosol)
   Genes: GLYMA.08G018000 or GLYMA.09G152700 or GLYMA.09G255000 or GLYMA.06G049900 or GLYMA.01G213700 or GLYMA.01G003900 or GLYMA.05G211700 or GLYMA.01G196100 or GLYMA.05G223000 or GLYMA.11G028200 or GLYMA.16G032200 or GLYMA.16G203600 or GLYMA.05G108900 or GLYMA.17G158100 or GLYMA.18G238100 or GLYMA.07G065700 or GLYMA.03G025100 or GLYMA.07G128000 or GLYMA.11G045600 or GLYMA.04G048700 or GLYMA.11G021500 or GLYMA.08G030100

822. 4_1_99_4_RXN_c
   H2O + 1-aminocyclopropane-1-carboxylate -> H+ + 2-oxobutanoate + ammonia  (cytosol)

823. ANTHRANILATE-N-METHYLTRANSFERASE-RXN
   S-adenosyl-L-methionine + anthranilate -> H+ + S-adenosyl-L-homocysteine + N-methylanthranilate  (cytosol)
   Genes: GLYMA.07G048900

824. CAFFEOYL-COA-O-METHYLTRANSFERASE-RXN
   S-adenosyl-L-methionine + caffeoyl-CoA -> H+ + S-adenosyl-L-homocysteine + feruloyl-CoA  (cytosol)
   Genes: GLYMA.07G127700 or GLYMA.15G250900 or GLYMA.11G054500 or GLYMA.17G171100 or GLYMA.08G030500 or GLYMA.08G104000 or GLYMA.08G175700 or GLYMA.07G214700 or GLYMA.08G030400 or GLYMA.02G103500 or GLYMA.05G223400 or GLYMA.05G223300 or GLYMA.01G187700 or GLYMA.01G004200

825. 2.3.1.99-RXN
   feruloyl-CoA + L-quinate -> CoA + O-feruloylquinate  (cytosol)
   Genes: GLYMA.03G078200 or GLYMA.08G110000 or GLYMA.05G152500 or GLYMA.01G112900

826. RXN-10749
   feruloyl-CoA + 16-hydroxypalmitate -> CoA + 16-feruloyloxypalmitate  (cytosol)
   Genes: GLYMA.16G150600 or GLYMA.06G211200 or GLYMA.02G069100 or GLYMA.06G167600 or GLYMA.04G151700 or GLYMA.19G096100 or GLYMA.16G044300 or GLYMA.18G166000 or GLYMA.04G198000 or GLYMA.08G010500 or GLYMA.16G053300 or GLYMA.17G217200 or GLYMA.14G110500 or GLYMA.06G029900 or GLYMA.14G057700 or GLYMA.05G203000 or GLYMA.19G107700 or GLYMA.14G071600

827. RXN-1106
   H+ + NADPH + feruloyl-CoA -> NADP+ + CoA + coniferaldehyde  (cytosol)
   Genes: GLYMA.08G216200

828. RXN-1142
   H+ + NADPH + oxygen + coniferaldehyde -> NADP+ + H2O + 5-hydroxy-coniferaldehyde  (cytosol)
   Genes: GLYMA.09G186500 or GLYMA.16G131200 or GLYMA.11G074100 or GLYMA.19G018300 or GLYMA.08G140400 or GLYMA.09G186200 or GLYMA.09G186300 or GLYMA.05G233200 or GLYMA.01G169200 or GLYMA.16G089100

829. RXN-1143
   S-adenosyl-L-methionine + 5-hydroxy-coniferaldehyde -> H+ + S-adenosyl-L-homocysteine + sinapaldehyde  (cytosol)

830. RXN-1125
   H+ + NADPH + sinapaldehyde -> NADP+ + SINAPYL-ALCOHOL_c  (cytosol)

831. RXN-90
   UDP-alpha;-D-glucose + SINAPYL-ALCOHOL_c -> H+ + UDP + syringin  (cytosol)

832. RXN-92
   UDP-alpha;-D-glucose + sinapaldehyde -> H+ + UDP + sinapaldehyde glucoside  (cytosol)
   Genes: GLYMA.01G177900 or GLYMA.11G064400

833. RXN-11654
   H+ + NADPH + coniferaldehyde -> NADP+ + CONIFERYL-ALCOHOL_c  (cytosol)
   Genes: GLYMA.20G128600 or GLYMA.08G145900 or GLYMA.05G187700 or GLYMA.10G262400 or GLYMA.14G221200 or GLYMA.17G260100

834. 2.4.1.111-RXN
   CONIFERYL-ALCOHOL_c + UDP-alpha;-D-glucose -> H+ + UDP + coniferin  (cytosol)
   Genes: GLYMA.07G254900 or GLYMA.02G105100 or GLYMA.02G104900 or GLYMA.02G104700 or GLYMA.02G105300 or GLYMA.11G000500 or GLYMA.02G104800

835. CONIFERIN-BETA-GLUCOSIDASE-RXN
   H2O + coniferin -> beta;-D-glucose + CONIFERYL-ALCOHOL_c  (cytosol)
   Genes: GLYMA.13G278600 or GLYMA.15G106000 or GLYMA.13G278700

836. RXN-1144
   H+ + NADPH + oxygen + CONIFERYL-ALCOHOL_c -> NADP+ + H2O + 5-hydroxy-coniferyl-alcohol  (cytosol)
   Genes: GLYMA.01G169200 or GLYMA.16G089100

837. coniferyl alcohol acetyltransferase
   acetyl-CoA + CONIFERYL-ALCOHOL_c -> CoA + coniferyl acetate  (cytosol)
   Genes: GLYMA.14G031100 or GLYMA.08G306300 or GLYMA.02G185100 or GLYMA.02G283500 or GLYMA.08G306500 or GLYMA.18G111800 or GLYMA.10G102500

838. eugenol synthase
   NADPH + coniferyl acetate -> NADP+ + Acetate + eugenol  (cytosol)
   Genes: GLYMA.01G172900 or GLYMA.04G012300 or GLYMA.11G070200 or GLYMA.11G070400 or GLYMA.06G030900 or GLYMA.11G070300 or GLYMA.06G317000 or GLYMA.06G012100 or GLYMA.08G306400 or GLYMA.01G172700 or GLYMA.01G172800 or GLYMA.04G131200 or GLYMA.04G131100

839. RXN-6741
   S-adenosyl-L-methionine + eugenol -> H+ + S-adenosyl-L-homocysteine + methyleugenol  (cytosol)
   Genes: GLYMA.07G048800

840. RXN-9246
   NADPH + coniferyl acetate -> NADP+ + isoeugenol + Acetate  (cytosol)

841. RXN-91
   UDP-alpha;-D-glucose + coniferaldehyde -> H+ + UDP + coniferaldehyde glucoside  (cytosol)
   Genes: GLYMA.01G177900 or GLYMA.11G064400

842. RXN-11259
   spermidine + 3 feruloyl-CoA -> 3 H+ + 3 CoA + triferuloyl spermidine  (cytosol)
   Genes: GLYMA.04G040500 or GLYMA.17G061000 or GLYMA.04G058100 or GLYMA.04G039900 or GLYMA.06G041300 or GLYMA.04G040300 or GLYMA.17G061100 or GLYMA.04G040400 or GLYMA.16G039500

843. TYRAMINE-N-FERULOYLTRANSFERASE-RXN
   feruloyl-CoA + tyramine -> H+ + CoA + N-feruloyltyramine  (cytosol)

844. 3-demethylubiquinone-8 3-O-methyltransferase
   S-adenosyl-L-methionine + 3-demethylubiquinol-8 -> H+ + S-adenosyl-L-homocysteine + ubiquinol-8  (cytosol)

845. GUANIDINOACETATE-N-METHYLTRANSFERASE-RXN
   S-adenosyl-L-methionine + guanidinoacetate -> H+ + S-adenosyl-L-homocysteine + creatine  (cytosol)
   Genes: GLYMA.06G045000 or GLYMA.04G044500

846. HEMN-RXN
   2 S-adenosyl-L-methionine + coproporphyrinogen III -> 2 CO2 + 2 L-Methionine + ProtoporphyrinogenIX + 2 5'-deoxyadenosine  (cytosol)
   Genes: GLYMA.06G173100 or GLYMA.04G192800

847. LICODIONE-2-O-METHYLTRANSFERASE-RXN
   licodione + S-adenosyl-L-methionine -> H+ + S-adenosyl-L-homocysteine + 2'-O-methyllicodione  (cytosol)
   Genes: GLYMA.09G281900 or GLYMA.20G176100 or GLYMA.20G003500 or GLYMA.11G150800 or GLYMA.18G263700 or GLYMA.09G281800 or GLYMA.10G215700 or GLYMA.20G003600 or GLYMA.20G003700

848. NICOTINATE-N-METHYLTRANSFERASE-RXN
   S-adenosyl-L-methionine + nicotinate -> S-adenosyl-L-homocysteine + methylnicotinate  (cytosol)

849. PYRIMSYN1-RXN
   S-adenosyl-L-methionine + 5-amino-1-(5-phospho-beta;-D-ribosyl)imidazole -> 3 H+ + Formate + L-Methionine + 5'-deoxyadenosine + 4-amino-2-methyl-5-phosphomethylpyrimidine + carbon monoxide  (cytosol)
   Genes: GLYMA.11G176200 or GLYMA.18G065700

850. PYRIMSYN3-RXN
   ATP + 4-amino-2-methyl-5-phosphomethylpyrimidine -> ADP + 4-amino-2-methyl-5-diphosphomethylpyrimidine  (cytosol)
   Genes: GLYMA.12G169900 or GLYMA.08G188200

851. THI-P-SYN-RXN
   H+ + 4-amino-2-methyl-5-diphosphomethylpyrimidine + 4-methyl-5-(2-phosphonooxyethyl)thiazole -> diphosphate + thiamin phosphate  (cytosol)
   Genes: GLYMA.12G169900 or GLYMA.08G188200 or GLYMA.15G161100 or GLYMA.07G221200 or GLYMA.20G019500

852. acid phosphatase
   H2O + thiamin phosphate -> phosphate + thiamin  (cytosol)

853. THIAMIN-PYROPHOSPHOKINASE-RXN
   ATP + thiamin -> H+ + AMP + THIAMINE-PYROPHOSPHATE_c  (cytosol)
   Genes: GLYMA.18G076000 or GLYMA.19G210300 or GLYMA.09G187600 or GLYMA.03G213500

854. thiamin triphosphate synthase
   H+ + phosphate + THIAMINE-PYROPHOSPHATE_c -> H2O + thiamin triphosphate  (cytosol)
   Genes: GLYMA.02G184000

855. THIAMINASE-RXN
   H2O + thiamin -> H+ + hydroxymethylpyrimidine + 4-methyl-5-(beta;-hydroxyethyl)thiazole  (cytosol)
   Genes: GLYMA.20G226700 or GLYMA.10G164300

856. OHMETPYRKIN-RXN
   ATP + hydroxymethylpyrimidine -> H+ + ADP + 4-amino-2-methyl-5-phosphomethylpyrimidine  (cytosol)
   Genes: GLYMA.12G169900 or GLYMA.08G188200

857. THIAZOLSYN3-RXN
   ATP + 4-methyl-5-(beta;-hydroxyethyl)thiazole -> H+ + ADP + 4-methyl-5-(2-phosphonooxyethyl)thiazole  (cytosol)
   Genes: GLYMA.10G127400

858. THI-P-KIN-RXN
   ATP + thiamin phosphate -> ADP + THIAMINE-PYROPHOSPHATE_c  (cytosol)

859. RXN-1104
   S-adenosyl-L-methionine + trans-caffeate -> H+ + S-adenosyl-L-homocysteine + ferulate  (cytosol)
   Genes: GLYMA.04G227800 or GLYMA.06G137200 or GLYMA.19G260700 or GLYMA.06G137100 or GLYMA.04G227700 or GLYMA.17G156500 or GLYMA.07G048700 or GLYMA.14G005000 or GLYMA.06G137300 or GLYMA.07G127700 or GLYMA.01G004200 or GLYMA.05G223300 or GLYMA.08G030500 or GLYMA.05G223400 or GLYMA.08G030400

860. 6.2.1.34-RXN
   CoA + ATP + ferulate -> feruloyl-CoA + diphosphate + AMP  (cytosol)
   Genes: GLYMA.17G064500 or GLYMA.01G232400 or GLYMA.13G372000 or GLYMA.17G064400 or GLYMA.11G010500 or GLYMA.17G064600 or GLYMA.11G091600 or GLYMA.15G001700

861. RXN-1121
   H+ + NADPH + oxygen + ferulate -> NADP+ + H2O + 5-hydroxyferulate  (cytosol)
   Genes: GLYMA.01G169200 or GLYMA.16G089100

862. RXN-3422
   S-adenosyl-L-methionine + 5-hydroxyferulate -> H+ + S-adenosyl-L-homocysteine + sinapate  (cytosol)

863. SINAPATE-1-GLUCOSYLTRANSFERASE-RXN
   UDP-alpha;-D-glucose + sinapate -> 1-O-sinapoyl-beta;-D-glucose + UDP  (cytosol)
   Genes: GLYMA.05G055300

864. 2.3.1.103-RXN
   2 1-O-sinapoyl-beta;-D-glucose -> beta;-D-glucose + 1,2-di-O-sinapoyl-beta;-D-glucose  (cytosol)
   Genes: GLYMA.13G075100

865. cyanidin 3-O-(6-O-glucosyl-2-O-xylosylgalactoside) 6'''-O-sinapoyltransferase
   1-O-sinapoyl-beta;-D-glucose + cyanidin 3-O-(6-O-beta;-D-glucosyl-2-O-beta;-D-xylosyl-beta;-D-galactoside) -> H+ + beta;-D-glucose + cyanidin O-O-[6-O-(6-O-sinapoyl-beta;-D-glucosyl)-2-O-beta;-D-xylosyl-beta;-D-galactoside]  (cytosol)

866. cyanidin 3-O-[2"-O-(2"'-O-(sinapoyl) xylosyl) 6"-O-(p-coumaroyl) glucoside] 5-O-[6""-O-(malonyl) glucoside] sinapoyltransferase
   1-O-sinapoyl-beta;-D-glucose + cyanidin 3-O-[2"-O-(xylosyl)-6"-O-(p-coumaroyl) glucoside] 5-O-malonylglucoside -> beta;-D-glucose + cyanidin 3-O-[2"-O-(2"'-O-(sinapoyl) xylosyl) 6"-O-(p-coumaroyl) glucoside] 5-O-[6""-O-(malonyl) glucoside  (cytosol)

867. cyanidin 3-O-[2"-O-(2"'-O-(sinapoyl) xylosyl) 6"-O-(p-O-(glucosyl)-p-coumaroyl) glucoside] 5-O-[6""-O-(malonyl) glucoside] acylglucose glucosyltransferase
   1-O-sinapoyl-beta;-D-glucose + cyanidin 3-O-[2"-O-(2"'-O-(sinapoyl) xylosyl) 6"-O-(p-coumaroyl) glucoside] 5-O-[6""-O-(malonyl) glucoside -> H+ + sinapate + cyanidin 3-O-[2"-O-(2"'-O-(sinapoyl) xylosyl) 6"-O-(p-O-(glucosyl)-p-coumaroyl) glucoside] 5-O-[6""-O-(malonyl) glucoside  (cytosol)

868. RXN-11061
   S-adenosyl-L-methionine + L-selenocysteine -> H+ + S-adenosyl-L-homocysteine + Se-methyl-L-selenocysteine  (cytosol)
   Genes: GLYMA.03G156500 or GLYMA.08G261200 or GLYMA.19G158800 or GLYMA.20G148700

869. RXN-11062
   S-adenosyl-L-methionine + seleno-L-methionine -> S-adenosyl-L-homocysteine + Se-methyl-Se-L-methionine  (cytosol)
   Genes: GLYMA.08G261200 or GLYMA.16G000200 or GLYMA.12G163700

870. RXN-11241
   S-adenosyl-L-methionine + iodide -> S-adenosyl-L-homocysteine + methyl iodide  (cytosol)
   Genes: GLYMA.20G049100

871. RXN-11261
   3 S-adenosyl-L-methionine + tricaffeoyl spermidine -> 3 H+ + 3 S-adenosyl-L-homocysteine + triferuloyl spermidine  (cytosol)

872. RXN-11263
   S-adenosyl-L-methionine + trihydroxyferuloyl spermidine -> H+ + S-adenosyl-L-homocysteine + dihydroxyferuloyl-sinapoyl spermidine  (cytosol)

873. RXN-11268
   S-adenosyl-L-methionine + bromide -> S-adenosyl-L-homocysteine + methyl bromide  (cytosol)

874. RXN-13403
   2 S-adenosyl-L-methionine + uroporphyrinogen-III -> H+ + 2 S-adenosyl-L-homocysteine + precorrin-2  (cytosol)
   Genes: GLYMA.15G270200 or GLYMA.08G150800

875. DIMETHUROPORDEHYDROG-RXN
   NAD + precorrin-2 -> 2 H+ + NADH + sirohydrochlorin  (cytosol)

876. RXN-13405
   2 S-adenosyl-L-methionine + sarcosine -> 2 H+ + 2 S-adenosyl-L-homocysteine + glycine betaine  (cytosol)
   Genes: GLYMA.04G100700 or GLYMA.20G026000 or GLYMA.17G152700 or GLYMA.06G102500 or GLYMA.02G189600 or GLYMA.05G070000 or GLYMA.07G226100 or GLYMA.14G174500 or GLYMA.02G115600 or GLYMA.13G089700 or GLYMA.01G057500

877. RXN-14453
   S-adenosyl-L-methionine + anthranilate -> S-adenosyl-L-homocysteine + O-methyl anthranilate  (cytosol)
   Genes: GLYMA.06G010800

878. laudanine nethyltransferase
   S-adenosyl-L-methionine + (S)-laudanine -> H+ + S-adenosyl-L-homocysteine + laudanosine  (cytosol)

879. RXN-14917
   S-adenosyl-L-methionine + 2-methyl-6-geranylgeranyl-1,4-benzoquinol -> H+ + S-adenosyl-L-homocysteine + 2,3-dimethyl-6-geranylgeranyl-1,4-benzoquinol  (cytosol)
   Genes: GLYMA.20G211500 or GLYMA.02G002000 or GLYMA.10G178600 or GLYMA.10G030600 or GLYMA.02G143700 or GLYMA.12G103300 or GLYMA.06G301100

880. RXN-14918
   S-adenosyl-L-methionine + gamma;-tocotrienol -> H+ + S-adenosyl-L-homocysteine + alpha;-tocotrienol  (cytosol)
   Genes: GLYMA.12G014200 or GLYMA.09G222800 or GLYMA.12G014300 or GLYMA.06G283500 or GLYMA.04G243900

881. RXN-14919
   S-adenosyl-L-methionine + delta;-tocotrienol -> H+ + S-adenosyl-L-homocysteine + beta;-tocotrienol  (cytosol)
   Genes: GLYMA.12G014200 or GLYMA.09G222800 or GLYMA.12G014300 or GLYMA.06G283500 or GLYMA.04G243900

882. ElmD
   S-adenosyl-L-methionine + 12-demethyl-elloramycin -> H+ + S-adenosyl-L-homocysteine + elloramycin  (cytosol)
   Genes: GLYMA.06G032100 or GLYMA.19G211400 or GLYMA.04G032000

883. caffeoylglucose 3-methyltransferase
   S-adenosyl-L-methionine + 1-O-caffeoyl-beta;-D-glucose -> H+ + S-adenosyl-L-homocysteine + 1-O-feruloyl-beta;-D-glucose  (cytosol)
   Genes: GLYMA.07G127700

884. cyanidin 3-O-(6-O-glucosyl-2-O-xylosylgalactoside) 6'''-O-feruloyltransferase
   cyanidin 3-O-(6-O-beta;-D-glucosyl-2-O-beta;-D-xylosyl-beta;-D-galactoside) + 1-O-feruloyl-beta;-D-glucose -> H+ + beta;-D-glucose + cyanidin O-O-[6-O-(6-O-feruloyl-beta;-D-glucosyl)-2-O-beta;-D-xylosyl-beta;-D-galactoside]  (cytosol)

885. RXN-2542
   S-adenosyl-L-methionine + 2-methyl-6-phytyl-1,4-benzoquinol -> H+ + S-adenosyl-L-homocysteine + 2,3-dimethyl-6-phytyl-1,4-benzoquinol  (cytosol)
   Genes: GLYMA.12G103300 or GLYMA.06G301100 or GLYMA.02G002000 or GLYMA.10G178600 or GLYMA.10G030600 or GLYMA.20G211500 or GLYMA.02G143700

886. RXN-2543
   gamma;-tocopherol <-> 2,3-dimethyl-6-phytyl-1,4-benzoquinol  (cytosol)
   Genes: GLYMA.04G082500 or GLYMA.06G084100 or GLYMA.04G082300

887. RXN-2562
   S-adenosyl-L-methionine + delta;-tocopherol -> H+ + S-adenosyl-L-homocysteine + beta;-tocopherol  (cytosol)
   Genes: GLYMA.06G283500 or GLYMA.04G243900 or GLYMA.12G014200 or GLYMA.09G222800 or GLYMA.12G014300

888. RXN-2762
   S-adenosyl-L-methionine + 2-methyl-6-all-trans-nonaprenyl-1,4-benzoquinol -> H+ + S-adenosyl-L-homocysteine + plastoquinol-9  (cytosol)
   Genes: GLYMA.12G103300 or GLYMA.06G301100 or GLYMA.02G002000 or GLYMA.10G178600 or GLYMA.10G030600 or GLYMA.20G211500 or GLYMA.02G143700

889. RXN-3481
   S-adenosyl-L-methionine + daidzein -> H+ + S-adenosyl-L-homocysteine + isoformononetin  (cytosol)
   Genes: GLYMA.08G246900 or GLYMA.10G176700 or GLYMA.18G269600 or GLYMA.18G267900 or GLYMA.08G248000 or GLYMA.08G247000 or GLYMA.20G213500 or GLYMA.18G267500 or GLYMA.10G176500 or GLYMA.10G176600 or GLYMA.20G213600

890. RXN-3501
   S-adenosyl-L-methionine + isoliquiritigenin -> H+ + S-adenosyl-L-homocysteine + 2'-O-methylisoliquiritigenin  (cytosol)
   Genes: GLYMA.09G281900 or GLYMA.20G176100 or GLYMA.20G003500 or GLYMA.11G150800 or GLYMA.18G263700 or GLYMA.09G281800 or GLYMA.10G215700 or GLYMA.20G003600 or GLYMA.20G003700

891. diadzein 4'-O-methyltransferase
   S-adenosyl-L-methionine + daidzein -> H+ + S-adenosyl-L-homocysteine + formononetin  (cytosol)

892. ISOFLAVONE-2-HYDROXYLASE-RXN
   H+ + NADPH + oxygen + formononetin -> NADP+ + H2O + 2-hydroxyformononetin  (cytosol)
   Genes: GLYMA.02G067900 or GLYMA.08G089500

893. RXN-3562
   H+ + NADPH + 2-hydroxyformononetin -> NADP+ + (3R)-vestitone  (cytosol)
   Genes: GLYMA.01G172600 or GLYMA.01G211800 or GLYMA.11G070600 or GLYMA.20G027800 or GLYMA.11G070500 or GLYMA.01G172900 or GLYMA.01G101300 or GLYMA.11G116900 or GLYMA.12G042700 or GLYMA.11G095400

894. RXN-3601
   H+ + NADPH + (3R)-vestitone -> NADP+ + 4'-methoxyisoflavan-2',4,7-triol  (cytosol)
   Genes: GLYMA.09G269400 or GLYMA.12G238200 or GLYMA.09G269600 or GLYMA.13G203900 or GLYMA.18G220600 or GLYMA.09G269500 or GLYMA.12G237900 or GLYMA.12G238100 or GLYMA.18G220500 or GLYMA.13G203800

895. medicarpin synthase
   4'-methoxyisoflavan-2',4,7-triol -> H2O + (-)-medicarpin  (cytosol)

896. RXN-4201
   UDP-alpha;-D-glucose + (-)-medicarpin -> H+ + UDP + (-)-medicarpin-3-O-glucoside  (cytosol)

897. RXN-4204
   malonyl-CoA + (-)-medicarpin-3-O-glucoside -> CoA + (-)-medicarpin-3-O-glucoside-6''-malonate  (cytosol)

898. RXN-4206
   H2O + (-)-medicarpin-3-O-glucoside-6''-malonate -> H+ + malonate + (-)-medicarpin-3-O-glucoside  (cytosol)

899. RXN-4207
   H2O + (-)-medicarpin-3-O-glucoside -> beta;-D-glucose + (-)-medicarpin  (cytosol)

900. Isoflavone 3'-hydroxylase
   H+ + NADPH + oxygen + formononetin -> NADP+ + H2O + calycosin  (cytosol)
   Genes: GLYMA.16G149200 or GLYMA.15G156300 or GLYMA.16G149400

901. RXN-3763
   H+ + NADPH + oxygen + calycosin -> NADP+ + 2 H2O + pseudobaptigenin  (cytosol)

902. RXN-3765
   H+ + NADPH + oxygen + pseudobaptigenin -> NADP+ + H2O + 2'-hydroxypseudobaptigenin  (cytosol)
   Genes: GLYMA.08G089400 or GLYMA.11G051800 or GLYMA.01G190400 or GLYMA.09G049200 or GLYMA.09G049100 or GLYMA.15G156100 or GLYMA.16G149300 or GLYMA.09G049600 or GLYMA.11G093100 or GLYMA.09G048700 or GLYMA.09G048800 or GLYMA.09G049300 or GLYMA.09G048900 or GLYMA.02G067900 or GLYMA.08G089500

903. RXN-3766
   H+ + NADPH + 2'-hydroxypseudobaptigenin -> NADP+ + (-)-sophorol  (cytosol)

904. RXN-3768
   H+ + NADPH + (-)-sophorol -> NADP+ + (3R)-3-(6-hydroxy-2H-1,3-benzodioxol-5-yl)-3,4-dihydro-2H-1-benzopyran-4,7-diol  (cytosol)

905. RXN-13700
   (3R)-3-(6-hydroxy-2H-1,3-benzodioxol-5-yl)-3,4-dihydro-2H-1-benzopyran-4,7-diol -> H2O + (-)-maackiain  (cytosol)

906. RXN-2054
   (-)-maackiain -> (+)-maackiain  (cytosol)

907. RXN-4561
   H+ + NADPH + oxygen + (+)-maackiain -> NADP+ + H2O + (+)-6a-hydroxymaackiain  (cytosol)

908. (+)-6a-hydroxymaackiain 3-O-methyltransferase
   S-adenosyl-L-methionine + (+)-6a-hydroxymaackiain -> H+ + S-adenosyl-L-homocysteine + (+)-pisatin  (cytosol)
   Genes: GLYMA.13G173800

909. RXN-4319
   UDP-alpha;-D-glucose + (-)-maackiain -> H+ + UDP + (-)-maackiain-3-O-glucoside  (cytosol)

910. RXN-4320
   malonyl-CoA + (-)-maackiain-3-O-glucoside -> CoA + (-)-maackiain-3-O-glucoside-6''-malonate  (cytosol)

911. RXN-4321
   H2O + (-)-maackiain-3-O-glucoside-6''-malonate -> H+ + malonate + (-)-maackiain-3-O-glucoside  (cytosol)

912. (-)-maackiain-3-O-glucoside beta;-glucosidase
   H2O + (-)-maackiain-3-O-glucoside -> beta;-D-glucose + (-)-maackiain  (cytosol)

913. RXN-4761
   UDP-alpha;-D-glucose + formononetin -> H+ + UDP + ononin  (cytosol)

914. RXN-4762
   malonyl-CoA + ononin -> CoA + formononetin-7-O-glucoside-6''-malonate  (cytosol)

915. RXN-4763
   H2O + formononetin-7-O-glucoside-6''-malonate -> H+ + malonate + ononin  (cytosol)

916. RXN-4764
   H2O + ononin -> beta;-D-glucose + formononetin  (cytosol)

917. 2,7,4'-trihydroxyisoflavanone 4'-O-methyltransferase
   S-adenosyl-L-methionine + 2,4',7-trihydroxyisoflavanone -> H+ + S-adenosyl-L-homocysteine + (2R,3S)-2,7-dihydroxy-4'-methoxyisoflavanone  (cytosol)
   Genes: GLYMA.13G173800 or GLYMA.13G173300 or GLYMA.13G173600 or GLYMA.15G220700

918. RXN-3625
   (2R,3S)-2,7-dihydroxy-4'-methoxyisoflavanone -> H2O + formononetin  (cytosol)
   Genes: GLYMA.01G239500 or GLYMA.07G138600 or GLYMA.10G250300 or GLYMA.20G143400 or GLYMA.02G134100 or GLYMA.10G250200 or GLYMA.01G239400 or GLYMA.01G239300

919. RXN-4021
   S-adenosyl-L-methionine + cycloartenol -> H+ + S-adenosyl-L-homocysteine + 24-methylenecycloartanol  (cytosol)

920. RXN-11926
   H+ + NADH + oxygen + 24-methylenecycloartanol -> NAD + H2O + 4alpha;-hydroxymethyl,4beta;,14alpha;-dimethyl-9beta;,19-cyclo-5alpha;-ergost-24(241)-en-3beta;-ol  (cytosol)

921. RXN-11925
   H+ + NADH + oxygen + 4alpha;-hydroxymethyl,4beta;,14alpha;-dimethyl-9beta;,19-cyclo-5alpha;-ergost-24(241)-en-3beta;-ol -> NAD + 2 H2O + 4alpha;-formyl,4beta;,14alpha;-dimethyl-9beta;,19-cyclo-5alpha;-ergost-24(241)-en-3beta;-ol  (cytosol)

922. RXN-11927
   NADH + oxygen + 4alpha;-formyl,4beta;,14alpha;-dimethyl-9beta;,19-cyclo-5alpha;-ergost-24(241)-en-3beta;-ol -> NAD + H2O + 4alpha;-carboxy-4beta;,14alpha;-dimethyl-9beta;,19-cyclo-5alpha;-ergost-24(241)-en-3beta;-ol  (cytosol)

923. RXN-11928
   NAD + 4alpha;-carboxy-4beta;,14alpha;-dimethyl-9beta;,19-cyclo-5alpha;-ergost-24(241)-en-3beta;-ol -> NADH + CO2 + cycloeucalenone  (cytosol)
   Genes: GLYMA.07G107800 or GLYMA.06G058200 or GLYMA.03G002500 or GLYMA.07G143400 or GLYMA.12G159100 or GLYMA.14G223900 or GLYMA.17G262100

924. RXN-11929
   H+ + NADPH + cycloeucalenone -> NADP+ + cycloeucalenol  (cytosol)

925. CYCLOEUCALENOL-CYCLOISOMERASE-RXN
   cycloeucalenol -> obtusifoliol  (cytosol)
   Genes: GLYMA.06G171500 or GLYMA.04G194500

926. 1.14.13.70-RXN
   2 H+ + 3 NADPH + 3 oxygen + obtusifoliol -> 3 NADP+ + 4 H2O + 4alpha;-methyl-5alpha;-ergosta-8,14,24(28)-trien-3beta;-ol + Formate  (cytosol)
   Genes: GLYMA.03G115300 or GLYMA.07G110900 or GLYMA.07G229800 or GLYMA.12G184700 or GLYMA.11G183400 or GLYMA.01G049100 or GLYMA.12G089100 or GLYMA.16G152200 or GLYMA.02G070900 or GLYMA.13G316600 or GLYMA.02G108500 or GLYMA.09G017300 or GLYMA.20G035300 or GLYMA.19G040300

927. 4alpha;-methyl-5alpha;-ergosta-8,14,24(28)-trien-3beta;-ol delta;14 reductase
   H+ + NADPH + 4alpha;-methyl-5alpha;-ergosta-8,14,24(28)-trien-3beta;-ol -> NADP+ + 4alpha;-methyl-5alpha;-ergosta-8,24-dien-3beta;-ol  (cytosol)
   Genes: GLYMA.13G150900 or GLYMA.10G065700

928. RXN-4161
   4alpha;-methyl-5alpha;-ergosta-8,24-dien-3beta;-ol -> 24-methylenelophenol  (cytosol)
   Genes: GLYMA.09G186700 or GLYMA.13G078900 or GLYMA.09G186900 or GLYMA.09G186800

929. RXN-11930
   H+ + NADH + oxygen + 24-methylenelophenol -> NAD + H2O + 4alpha;-hydroxymethyl-ergosta-7,24(241)-dien-3beta;-ol  (cytosol)

930. RXN-11931
   H+ + NADH + oxygen + 4alpha;-hydroxymethyl-ergosta-7,24(241)-dien-3beta;-ol -> NAD + 2 H2O + 4alpha;-formyl-ergosta-7,24(241)-dien-3beta;-ol  (cytosol)

931. RXN-11932
   NADH + oxygen + 4alpha;-formyl-ergosta-7,24(241)-dien-3beta;-ol -> NAD + H2O + 4alpha;-carboxy-ergosta-7,24(241)-dien-3beta;-ol  (cytosol)

932. RXN-11933
   NAD + 4alpha;-carboxy-ergosta-7,24(241)-dien-3beta;-ol -> NADH + CO2 + episterone  (cytosol)

933. RXN-11934
   H+ + NADPH + episterone -> NADP+ + episterol  (cytosol)

934. RXN3O-218
   H+ + NADPH + oxygen + episterol -> NADP+ + 2 H2O + 5-dehydro episterol  (cytosol)

935. RXN-707
   H+ + NADPH + 5-dehydro episterol -> NADP+ + 24-methylenecholesterol  (cytosol)
   Genes: GLYMA.08G224200

936. RXN-4222
   24-methylenecholesterol -> 24-methyldesmosterol  (cytosol)
   Genes: GLYMA.12G028300 or GLYMA.11G103500

937. RXN-708
   H+ + NADPH + 24-methyldesmosterol -> NADP+ + campesterol  (cytosol)
   Genes: GLYMA.12G028300 or GLYMA.11G103500

938. RXN-4225
   H+ + NADPH + oxygen + campesterol -> NADP+ + H2O + (22alpha;)-hydroxy-campesterol  (cytosol)
   Genes: GLYMA.02G057500 or GLYMA.16G068100 or GLYMA.11G067700 or GLYMA.01G175500 or GLYMA.01G120600

939. RXN-11529
   H+ + NADPH + oxygen + (22alpha;)-hydroxy-campesterol -> NADP+ + H2O + (22R,23R)-22,23-dihydroxycampesterol  (cytosol)
   Genes: GLYMA.02G104100 or GLYMA.02G104000 or GLYMA.02G051600 or GLYMA.11G073300 or GLYMA.08G193900 or GLYMA.04G030100 or GLYMA.01G170000 or GLYMA.07G010700

940. RXN-4242
   NADP+ + campesterol -> H+ + NADPH + crinosterol  (cytosol)

941. RXN-709
   campesterol -> campest-4-en-3beta;-ol  (cytosol)

942. RXN-710
   NAD + campest-4-en-3beta;-ol -> H+ + NADH + campest-4-en-3-one  (cytosol)

943. RXN-4231
   H+ + NADPH + oxygen + campest-4-en-3-one -> NADP+ + H2O + (22alpha;)-hydroxy-campest-4-en-3-one  (cytosol)
   Genes: GLYMA.02G057500 or GLYMA.16G068100 or GLYMA.11G067700 or GLYMA.01G175500 or GLYMA.01G120600

944. RXN-11530
   H+ + NADPH + oxygen + (22alpha;)-hydroxy-campest-4-en-3-one -> NADP+ + H2O + (22R,23R)-22,23-dihydroxy-campest-4-en-3-one  (cytosol)
   Genes: GLYMA.02G104100 or GLYMA.02G104000 or GLYMA.02G051600 or GLYMA.11G073300 or GLYMA.08G193900 or GLYMA.04G030100 or GLYMA.01G170000 or GLYMA.07G010700

945. RXN-4229
   H+ + NADPH + (22alpha;)-hydroxy-campest-4-en-3-one -> NADP+ + (22S,24R)-22-hydroxy-5alpha;-ergostan-3-one  (cytosol)
   Genes: GLYMA.07G144400 or GLYMA.11G010000

946. RXN-11101
   H+ + NADPH + oxygen + (22S,24R)-22-hydroxy-5alpha;-ergostan-3-one -> NADP+ + H2O + 3-dehydro-6-deoxoteasterone  (cytosol)
   Genes: GLYMA.02G104100 or GLYMA.02G104000 or GLYMA.02G051600 or GLYMA.11G073300 or GLYMA.08G193900 or GLYMA.04G030100 or GLYMA.01G170000 or GLYMA.07G010700

947. RXN-711
   H+ + NADPH + campest-4-en-3-one -> NADP+ + (5alpha;)-campestan-3-one  (cytosol)
   Genes: GLYMA.07G144400 or GLYMA.11G010000

948. RXN-4230
   H+ + NADPH + oxygen + (5alpha;)-campestan-3-one -> NADP+ + H2O + (22S,24R)-22-hydroxy-5alpha;-ergostan-3-one  (cytosol)
   Genes: GLYMA.02G057500 or GLYMA.16G068100 or GLYMA.11G067700 or GLYMA.01G175500 or GLYMA.01G120600

949. RXN-10851
   2 H+ + 2 S-sulfanylglutathione <-> hydrogen sulfide + bisorganyltrisulfane  (cytosol)

950. RXN_12618_c
   H2O + GSH -> L-glutamate + L-cysteinyl-glycine  (cytosol)
   Genes: GLYMA.11G236100 or GLYMA.07G126200 or GLYMA.11G235800 or GLYMA.01G005200 or GLYMA.18G021100

951. RXN-6622
   H2O + L-cysteinyl-glycine -> L-cysteine + Glycine  (cytosol)

952. RXN-12019
   2 H+ + AMP + Sulfite + an oxidized thioredoxin -> adenosine 5'-phosphosulfate + a reduced thioredoxin  (cytosol)
   Genes: GLYMA.15G108700 or GLYMA.07G261500 or GLYMA.09G004400

953. ADENYLYLSULFATASE-RXN
   H2O + adenosine 5'-phosphosulfate -> 2 H+ + AMP + sulfate  (cytosol)
   Genes: GLYMA.19G123100 or GLYMA.19G067800 or GLYMA.18G049000 or GLYMA.18G049100 or GLYMA.15G161000 or GLYMA.01G117800 or GLYMA.01G123000 or GLYMA.U000400 or GLYMA.03G052300 or GLYMA.08G345600 or GLYMA.U000500